Nicotinate and nicotinamide metabolism in an organism or community that the file does not name
Subsystem of SRR9274829.asm1 (Gibbons-Lab/2021_microbiome_course_data), a genome-scale metabolic model of an organism or community that the file does not name. It holds 3 reactions and 2 genes.
The model file names no subsystems; reactions are grouped by the subsystem or pathway that their identifiers have in BiGG, VMH, KEGG or MetaCyc, so a group may be only a fragment of its pathway.

1. L-aspartate oxidase (ASPO2), EC 1.4.1.21
   L-Aspartate + Nicotinamide adenine dinucleotide => 2 H+ + Iminoaspartate + Nicotinamide adenine dinucleotide - reduced  (cytosol)
   Genes: k141_15_26

2. L-aspartate oxidase (ASPO2y), EC 1.4.1.21
   L-Aspartate + Nicotinamide adenine dinucleotide phosphate => 2 H+ + Iminoaspartate + Nicotinamide adenine dinucleotide phosphate - reduced  (cytosol)
   Genes: k141_15_26

3. NAPRTase (rev) (NAPRT), EC 2.4.2.11
   H+ + Nicotinate + 5-Phospho-alpha-D-ribose 1-diphosphate <=> Nicotinate D-ribonucleotide + Diphosphate  (cytosol)
   Genes: k141_25_1

Genes: k141_15_26, k141_25_1